# Novobiocin biosynthesis - Burkholderia mallei NCTC 10229
KEGG pathway bml00401
Organism: Burkholderia mallei NCTC 10229 (Prokaryotes > Bacteria > Betaproteobacteria > Burkholderia)
Derived from the reference map by orthology, which does not show that the pathway is active here.
Class: Metabolism > Biosynthesis of other secondary metabolites

Reactions
- L-Tyrosine <=> 3-(4-Hydroxyphenyl)pyruvate. L-Tyrosine + 2-Oxoglutarate <=> 3-(4-Hydroxyphenyl)pyruvate + L-Glutamate (R00734, EC 2.6.1.57, 2.6.1.9). Catalysed by histidinol-phosphate aminotransferase: hisC-2 (BMA10229_A1499), hisC-1 (BMA10229_A1789); aromatic-amino-acid transaminase: tyrB-2 (BMA10229_0016), tyrB-1 (BMA10229_0798).
